Nostoc-punctiforme (paromita98/RECONSTRUCTION-OF-GENOME-SCALE-METABOLIC-MODEL): L-ascorbate biosynthesis I (L-galactose pathway)
Organism: Nostoc punctiforme
6 reactions.

1. GDPmannose 3,5-epimerase, EC 5.1.3.18
   GDP-mannose <-> GDP-L-galactose  (cytosol)

2. rxn07493, EC 2.7.7.69
   Phosphate + H+ + GDP-L-galactose -> GDP + L-Galactose 1-phosphate  (cytosol)

3. rxn07487, EC 5.1.3.18
   GDP-mannose <-> GDP-L-gulose  (cytosol)

4. L-galactose:NAD+ 1-oxidoreductase, EC 1.1.1.316
   NAD + L-Galactose <-> H+ + NADH + L-Galactono-1,4-lactone  (cytosol)

5. L-Galactono-1,4-lactone:ferricytochrome-c oxidoreductase, EC 1.3.2.3
   2 Cytochrome c3+ + L-Galactono-1,4-lactone -> 3 H+ + 2 Cytochrome c2+ + L-Ascorbate  (cytosol)

6. rxn07494, EC 1.3.2.3
   2 Cytochrome c3+ + L-Ascorbate -> 2 H+ + 2 Cytochrome c2+ + Dehydroascorbate  (cytosol)